Cardiolipin Biosynthesis CL(20:3(11Z,14Z,17Z)/18:1(9Z)/20:5(5Z,8Z,11Z,14Z,17Z)/16:0) (SMP0699586)

Organism: Rattus norvegicus
Category: Metabolite Pathway / Metabolic
Propagated by homology from SMP02

Description:
Cardiolipin (CL) is an important component of the inner mitochondrial membrane where it constitutes about 20% of the total lipid composition. It is essential for the optimal function of numerous enzymes that are involved in mitochondrial energy metabolism (Wikipedia). Cardiolipin biosynthesis occurs mainly in the mitochondria, but there also exists an alternative synthesis route for CDP-diacylglycerol that takes place in the endoplasmic reticulum. This second route may supplement this pathway. All membrane-localized enzymes are coloured dark green in the image. First, dihydroxyacetone phosphate (or glycerone phosphate) from glycolysis is used by the cytosolic enzyme glycerol-3-phosphate dehydrogenase [NAD(+)] to synthesize sn-glycerol 3-phosphate. Second, the mitochondrial outer membrane enzyme glycerol-3-phosphate acyltransferase esterifies an acyl-group to the sn-1 position of sn-glycerol 3-phosphate to form 1-acyl-sn-glycerol 3-phosphate (lysophosphatidic acid or LPA). Third, the enzyme 1-acyl-sn-glycerol-3-phosphate acyltransferase converts LPA into phosphatidic acid (PA or 1,2-diacyl-sn-glycerol 3-phosphate) by esterifying an acyl-group to the sn-2 position of the glycerol backbone. PA is then transferred to the inner mitochondrial membrane to continue cardiolipin synthesis. Fourth, magnesium-dependent phosphatidate cytidylyltransferase catalyzes the conversion of PA into CDP-diacylglycerol. Fifth, CDP-diacylglycerol--glycerol-3-phosphate 3-phosphatidyltransferase synthesizes phosphatidylglycerophosphate (PGP). Sixth, phosphatidylglycerophosphatase and protein-tyrosine phosphatase dephosphorylates PGP to form phosphatidylglycerol (PG). Last, cardiolipin synthase catalyzes the synthesis of cardiolipin by transferring a phosphatidyl group from a second CDP-diacylglycerol to PG. It requires a divalent metal cation cofactor.

References:
PMID 15057822, PMID 22673903, PMID 15489334, PMID 15632090